1280.0 (lanl/friendlyNets): Alanine, aspartate and glutamate metabolism
Organism: Staphylococcus aureus
15 reactions and 16 genes.
The model file names no subsystems; reactions are grouped by the subsystem or pathway that their identifiers have in BiGG, VMH, KEGG or MetaCyc, so a group may be only a fragment of its pathway.

1. Carbon-dioxide:ammonia ligase (ADP-forming,carbamate-phosphorylating) (rxn00113_c0), EC 6.3.4.16, 6.3.4.16-
   H2O + 2 ATP + CO2 + NH3 => Carbamoylphosphate + 2 ADP + Phosphate + 3 H+  (cytosol)
   Genes: WP_000159963.1

2. L-Alanine:NAD+ oxidoreductase (deaminating) (rxn00278_c0), EC 1.4.1.1
   H2O + NAD + L-Alanine <=> NADH + NH3 + Pyruvate + H+  (cytosol)
   Genes: WP_000959429.1 or WP_000689998.1

3. (S)-1-pyrroline-5-carboxylate:NADP+ oxidoreductase (rxn00504_c0), EC 1.5.1.12
   2 H2O + NADP + 1-Pyrroline-5-carboxylate <=> NADPH + L-Glutamate + H+  (cytosol)
   Genes: WP_000259692.1

4. L-glutamine:D-fructose-6-phosphate isomerase (deaminating) (rxn00555_c0), EC 2.6.1.16
   L-Glutamine + D-fructose-6-phosphate <=> L-Glutamate + D-Glucosamine phosphate  (cytosol)
   Genes: WP_000334465.1

5. L-Glutamate:NAD+ oxidoreductase (deaminating) (rxn00182_c0), EC 1.4.1.2, 1.4.1.3, 1.4.1.4
   H2O + NAD + L-Glutamate <=> NADH + NH3 + 2-Oxoglutarate + H+  (cytosol)
   Genes: WP_000138487.1

6. L-Glutamate:NADP+ oxidoreductase (deaminating) (rxn00184_c0), EC 1.4.1.3, 1.4.1.4
   H2O + NADP + L-Glutamate <=> NADPH + NH3 + 2-Oxoglutarate + H+  (cytosol)
   Genes: WP_000551362.1 or WP_000503583.1

7. L-Aspartate:2-oxoglutarate aminotransferase (rxn00260_c0), EC 2.6.1.1
   2-Oxoglutarate + L-Aspartate <=> L-Glutamate + Oxaloacetate  (cytosol)
   Genes: WP_001836199.1 or WP_001068542.1

8. L-Glutamate:ammonia ligase (ADP-forming) (rxn00187_c0), EC 6.3.1.2
   ATP + NH3 + L-Glutamate => ADP + Phosphate + L-Glutamine + H+  (cytosol)
   Genes: WP_001126603.1

9. L-Glutamine amidohydrolase (rxn00189_c0), EC 3.5.1.2, 3.5.1.38, 6.3.5.4
   H2O + L-Glutamine => NH3 + L-Glutamate  (cytosol)
   Genes: WP_001126264.1 or WP_001190913.1

10. L-Glutamate:NADP+ oxidoreductase (transaminating) (rxn00085_c0), EC 1.4.1.13
   NADP + 2 L-Glutamate <=> NADPH + 2-Oxoglutarate + L-Glutamine + H+  (cytosol)
   Genes: WP_000503583.1 and WP_000551362.1

11. L-glutamine:D-fructose-6-phosphate isomerase (deaminating) (rxn15064_c0), EC 2.6.1.16
   6-O-phosphonato-beta-D-fructofuranose + L-Glutamine => L-Glutamate + D-Glucosamine phosphate  (cytosol)

12. 2-(Nomega-L-arginino)succinate arginine-lyase (fumarate-forming) (rxn00802_c0), EC 4.3.2.1
   L-Argininosuccinate <=> L-Arginine + Fumarate  (cytosol)
   Genes: WP_002871011.1

13. L-Citrulline:L-aspartate ligase (AMP-forming) (rxn01434_c0), EC 6.3.4.5
   ATP + L-Aspartate + Citrulline => PPi + AMP + 2 H+ + L-Argininosuccinate  (cytosol)
   Genes: WP_000660045.1

14. L-Asparagine amidohydrolase (rxn00342_c0), EC 3.5.1.1, 3.5.1.38
   L-Asparagine + H2O => NH3 + L-Aspartate  (cytosol)
   Genes: WP_000681756.1

15. L-Aspartate:ammonia ligase (AMP-forming) (rxn00340_c0), EC 6.3.1.1, 6.3.5.4
   ATP + NH3 + L-Aspartate => PPi + AMP + 2 H+ + L-Asparagine  (cytosol)

Genes: WP_002871011.1, WP_000334465.1, WP_000138487.1, WP_001126603.1, WP_000159963.1, WP_001126264.1, WP_001190913.1, WP_000551362.1, WP_000503583.1, WP_000959429.1, WP_000689998.1, WP_001836199.1, WP_001068542.1, WP_000660045.1, WP_000681756.1, WP_000259692.1